Fatty acid metabolism - Clostridium felsineum DSM 794
KEGG pathway cfb01212
Organism: Clostridium felsineum DSM 794 (Prokaryotes > Bacteria > Clostridia > Clostridium)
Derived from the reference map by orthology, which does not show that the pathway is active here.
Class: Pathway map

[Fatty acid biosynthesis, elongation (module M00083, complete in this genome)]
Step 1: Acetyl-[acyl-carrier protein] + Malonyl-[acyl-carrier protein] => Acetoacetyl-[acp]. Acetyl-[acyl-carrier protein] + Malonyl-[acyl-carrier protein] <=> Acetoacetyl-[acp] + CO2 + Acyl-carrier protein (R04355, EC 2.3.1.179). Catalysed by 3-oxoacyl-[acyl-carrier-protein] synthase II: fabF_1 (CLFE_003360), fabF_2 (CLFE_008970), fabF_3 (CLFE_021530), fabF_4 (CLFE_021540), fabF_5 (CLFE_021550), CLFE_036300.
Step 2: Acetoacetyl-[acp] => (3R)-3-Hydroxybutanoyl-[acyl-carrier protein]. (3R)-3-Hydroxybutanoyl-[acyl-carrier protein] + NADP+ <=> Acetoacetyl-[acp] + NADPH + H+ (R04533, EC 1.1.1.100). Catalysed by 3-oxoacyl-[acyl-carrier protein] reductase: fabG_1 (CLFE_003350), fabG_2 (CLFE_004300), fabG_3 (CLFE_009000), fabG_4 (CLFE_021580), fabG_5 (CLFE_033530), fabG_6 (CLFE_036370).
Step 3: (3R)-3-Hydroxybutanoyl-[acyl-carrier protein] => But-2-enoyl-[acyl-carrier protein]. (3R)-3-Hydroxybutanoyl-[acyl-carrier protein] <=> But-2-enoyl-[acyl-carrier protein] + H2O (R04428, EC 4.2.1.59). Catalysed by 3-hydroxyacyl-[acyl-carrier-protein] dehydratase: fabZ_1 (CLFE_003380), fabZ_2 (CLFE_036350).
Step 4: But-2-enoyl-[acyl-carrier protein] => Butyryl-[acp]. Butyryl-[acp] + NAD+ <=> But-2-enoyl-[acyl-carrier protein] + NADH + H+ (R04429, EC 1.3.1.9). Catalysed by enoyl-[acyl-carrier protein] reductase II: CLFE_003330.
Step 5: Butyryl-[acp] + Malonyl-[acyl-carrier protein] => 3-Oxohexanoyl-[acp]. Butyryl-[acp] + Malonyl-[acyl-carrier protein] <=> 3-Oxohexanoyl-[acp] + CO2 + Acyl-carrier protein (R04952, EC 2.3.1.179). Catalysed by 3-oxoacyl-[acyl-carrier-protein] synthase II: fabF_1, fabF_2, fabF_3, fabF_4, fabF_5, CLFE_036300.
Step 6: 3-Oxohexanoyl-[acp] => (3R)-3-Hydroxyhexanoyl-[acyl-carrier protein]. (3R)-3-Hydroxyhexanoyl-[acyl-carrier protein] + NADP+ <=> 3-Oxohexanoyl-[acp] + NADPH + H+ (R04953, EC 1.1.1.100). Catalysed by 3-oxoacyl-[acyl-carrier protein] reductase: fabG_1, fabG_2, fabG_3, fabG_4, fabG_5, fabG_6.
Step 7: (3R)-3-Hydroxyhexanoyl-[acyl-carrier protein] => trans-Hex-2-enoyl-[acp]. (3R)-3-Hydroxyhexanoyl-[acyl-carrier protein] <=> trans-Hex-2-enoyl-[acp] + H2O (R04954, EC 4.2.1.59). Catalysed by 3-hydroxyacyl-[acyl-carrier-protein] dehydratase: fabZ_1, fabZ_2.
Step 8: trans-Hex-2-enoyl-[acp] => Hexanoyl-[acp]. Hexanoyl-[acp] + NAD+ <=> trans-Hex-2-enoyl-[acp] + NADH + H+ (R04955, EC 1.3.1.9). Catalysed by enoyl-[acyl-carrier protein] reductase II: CLFE_003330.
Step 9: Hexanoyl-[acp] + Malonyl-[acyl-carrier protein] => 3-Oxooctanoyl-[acp]. Hexanoyl-[acp] + Malonyl-[acyl-carrier protein] <=> 3-Oxooctanoyl-[acp] + CO2 + Acyl-carrier protein (R04957, EC 2.3.1.179). Catalysed by 3-oxoacyl-[acyl-carrier-protein] synthase II: fabF_1, fabF_2, fabF_3, fabF_4, fabF_5, CLFE_036300.
Step 10: 3-Oxooctanoyl-[acp] => (3R)-3-Hydroxyoctanoyl-[acyl-carrier protein]. (3R)-3-Hydroxyoctanoyl-[acyl-carrier protein] + NADP+ <=> 3-Oxooctanoyl-[acp] + NADPH + H+ (R04536, EC 1.1.1.100). Catalysed by 3-oxoacyl-[acyl-carrier protein] reductase: fabG_1, fabG_2, fabG_3, fabG_4, fabG_5, fabG_6.
Step 11: (3R)-3-Hydroxyoctanoyl-[acyl-carrier protein] => trans-Oct-2-enoyl-[acp]. (3R)-3-Hydroxyoctanoyl-[acyl-carrier protein] <=> trans-Oct-2-enoyl-[acp] + H2O (R04537, EC 4.2.1.59). Catalysed by 3-hydroxyacyl-[acyl-carrier-protein] dehydratase: fabZ_1, fabZ_2.
Step 12: trans-Oct-2-enoyl-[acp] => Octanoyl-[acp]. Octanoyl-[acp] + NAD+ <=> trans-Oct-2-enoyl-[acp] + NADH + H+ (R04958, EC 1.3.1.9). Catalysed by enoyl-[acyl-carrier protein] reductase II: CLFE_003330.
Step 13: Octanoyl-[acp] + Malonyl-[acyl-carrier protein] => 3-Oxodecanoyl-[acp]. Octanoyl-[acp] + Malonyl-[acyl-carrier protein] <=> 3-Oxodecanoyl-[acp] + CO2 + Acyl-carrier protein (R04960, EC 2.3.1.179). Catalysed by 3-oxoacyl-[acyl-carrier-protein] synthase II: fabF_1, fabF_2, fabF_3, fabF_4, fabF_5, CLFE_036300.
Step 14: 3-Oxodecanoyl-[acp] => (3R)-3-Hydroxydecanoyl-[acyl-carrier protein]. (3R)-3-Hydroxydecanoyl-[acyl-carrier protein] + NADP+ <=> 3-Oxodecanoyl-[acp] + NADPH (R04534, EC 1.1.1.100). Catalysed by 3-oxoacyl-[acyl-carrier protein] reductase: fabG_1, fabG_2, fabG_3, fabG_4, fabG_5, fabG_6.
Step 15: (3R)-3-Hydroxydecanoyl-[acyl-carrier protein] => trans-Dec-2-enoyl-[acp]. (3R)-3-Hydroxydecanoyl-[acyl-carrier protein] <=> trans-Dec-2-enoyl-[acp] + H2O (R04535, EC 4.2.1.59). Catalysed by 3-hydroxyacyl-[acyl-carrier-protein] dehydratase: fabZ_1, fabZ_2.
Step 16: trans-Dec-2-enoyl-[acp] => Decanoyl-[acp]. Decanoyl-[acp] + NAD+ <=> trans-Dec-2-enoyl-[acp] + NADH + H+ (R04961, EC 1.3.1.9). Catalysed by enoyl-[acyl-carrier protein] reductase II: CLFE_003330.
Step 17: Decanoyl-[acp] + Malonyl-[acyl-carrier protein] => 3-Oxododecanoyl-[acp]. Decanoyl-[acp] + Malonyl-[acyl-carrier protein] <=> 3-Oxododecanoyl-[acp] + CO2 + Acyl-carrier protein (R04963, EC 2.3.1.179). Catalysed by 3-oxoacyl-[acyl-carrier-protein] synthase II: fabF_1, fabF_2, fabF_3, fabF_4, fabF_5, CLFE_036300.
Step 18: 3-Oxododecanoyl-[acp] => (3R)-3-Hydroxydodecanoyl-[acyl-carrier protein]. (3R)-3-Hydroxydodecanoyl-[acyl-carrier protein] + NADP+ <=> 3-Oxododecanoyl-[acp] + NADPH + H+ (R04964, EC 1.1.1.100). Catalysed by 3-oxoacyl-[acyl-carrier protein] reductase: fabG_1, fabG_2, fabG_3, fabG_4, fabG_5, fabG_6.
Step 19: (3R)-3-Hydroxydodecanoyl-[acyl-carrier protein] => trans-Dodec-2-enoyl-[acp]. (3R)-3-Hydroxydodecanoyl-[acyl-carrier protein] <=> trans-Dodec-2-enoyl-[acp] + H2O (R04965, EC 4.2.1.59). Catalysed by 3-hydroxyacyl-[acyl-carrier-protein] dehydratase: fabZ_1, fabZ_2.
Step 20: trans-Dodec-2-enoyl-[acp] => Dodecanoyl-[acyl-carrier protein]. Dodecanoyl-[acyl-carrier protein] + NAD+ <=> trans-Dodec-2-enoyl-[acp] + NADH + H+ (R04724, EC 1.3.1.9). Catalysed by enoyl-[acyl-carrier protein] reductase II: CLFE_003330.
Step 21: Dodecanoyl-[acyl-carrier protein] + Malonyl-[acyl-carrier protein] => 3-Oxotetradecanoyl-[acp]. Dodecanoyl-[acyl-carrier protein] + Malonyl-[acyl-carrier protein] <=> 3-Oxotetradecanoyl-[acp] + CO2 + Acyl-carrier protein (R04726, EC 2.3.1.179). Catalysed by 3-oxoacyl-[acyl-carrier-protein] synthase II: fabF_1, fabF_2, fabF_3, fabF_4, fabF_5, CLFE_036300.
Step 22: 3-Oxotetradecanoyl-[acp] => (3R)-3-Hydroxytetradecanoyl-[acyl-carrier protein]. (3R)-3-Hydroxytetradecanoyl-[acyl-carrier protein] + NADP+ <=> 3-Oxotetradecanoyl-[acp] + NADPH + H+ (R04566, EC 1.1.1.100). Catalysed by 3-oxoacyl-[acyl-carrier protein] reductase: fabG_1, fabG_2, fabG_3, fabG_4, fabG_5, fabG_6.
Step 23: (3R)-3-Hydroxytetradecanoyl-[acyl-carrier protein] => trans-Tetradec-2-enoyl-[acp]. (3R)-3-Hydroxytetradecanoyl-[acyl-carrier protein] <=> trans-Tetradec-2-enoyl-[acp] + H2O (R04568, EC 4.2.1.59). Catalysed by 3-hydroxyacyl-[acyl-carrier-protein] dehydratase: fabZ_1, fabZ_2.
Step 24: trans-Tetradec-2-enoyl-[acp] => Tetradecanoyl-[acp]. Tetradecanoyl-[acp] + NAD+ <=> trans-Tetradec-2-enoyl-[acp] + NADH + H+ (R04966, EC 1.3.1.9). Catalysed by enoyl-[acyl-carrier protein] reductase II: CLFE_003330.
Step 25: Tetradecanoyl-[acp] + Malonyl-[acyl-carrier protein] => 3-Oxohexadecanoyl-[acp]. Tetradecanoyl-[acp] + Malonyl-[acyl-carrier protein] <=> 3-Oxohexadecanoyl-[acp] + CO2 + Acyl-carrier protein (R04968, EC 2.3.1.179). Catalysed by 3-oxoacyl-[acyl-carrier-protein] synthase II: fabF_1, fabF_2, fabF_3, fabF_4, fabF_5, CLFE_036300.
Step 26: 3-Oxohexadecanoyl-[acp] => (3R)-3-Hydroxypalmitoyl-[acyl-carrier protein]. (3R)-3-Hydroxypalmitoyl-[acyl-carrier protein] + NADP+ <=> 3-Oxohexadecanoyl-[acp] + NADPH + H+ (R04543, EC 1.1.1.100). Catalysed by 3-oxoacyl-[acyl-carrier protein] reductase: fabG_1, fabG_2, fabG_3, fabG_4, fabG_5, fabG_6.
Step 27: (3R)-3-Hydroxypalmitoyl-[acyl-carrier protein] => trans-Hexadec-2-enoyl-[acp]. (3R)-3-Hydroxypalmitoyl-[acyl-carrier protein] <=> trans-Hexadec-2-enoyl-[acp] + H2O (R04544, EC 4.2.1.59). Catalysed by 3-hydroxyacyl-[acyl-carrier-protein] dehydratase: fabZ_1, fabZ_2.
Step 28: trans-Hexadec-2-enoyl-[acp] => Hexadecanoyl-[acp]. Hexadecanoyl-[acp] + NAD+ <=> trans-Hexadec-2-enoyl-[acp] + NADH + H+ (R04969, EC 1.3.1.9). Catalysed by enoyl-[acyl-carrier protein] reductase II: CLFE_003330.

[Fatty acid biosynthesis, initiation (module M00082, complete in this genome)]
Step 1: Acetyl-CoA => Malonyl-CoA. ATP + Acetyl-CoA + HCO3- <=> ADP + Orthophosphate + Malonyl-CoA (R00742, EC 6.4.1.2). Catalysed by acetyl-CoA carboxylase, biotin carboxylase subunit: accC (CLFE_003390), cfiB (CLFE_028380); acetyl-CoA carboxylase carboxyl transferase subunit alpha: accA_1 (CLFE_003410), accA_2 (CLFE_028360); acetyl-CoA carboxylase carboxyl transferase subunit beta: accD_1 (CLFE_003400), accD_2 (CLFE_028350); acetyl-CoA carboxylase biotin carboxyl carrier protein: accB_1 (CLFE_003370), accB_2 (CLFE_028370).
Step 2: Malonyl-CoA => Malonyl-[acyl-carrier protein]. Malonyl-CoA + Acyl-carrier protein <=> CoA + Malonyl-[acyl-carrier protein] (R01626, EC 2.3.1.39). Catalysed by [acyl-carrier-protein] S-malonyltransferase: fabD_1 (CLFE_003340), CLFE_028310, fenF (CLFE_032930), fabD_2 (CLFE_036380).
Step 3: From the substrate of step 1: Acetyl-CoA => Acetyl-[acyl-carrier protein]. Reaction R01624. No gene is listed for this step.
Step 4: Acetyl-[acyl-carrier protein] + Malonyl-[acyl-carrier protein] => Acetoacetyl-[acp]. Reaction R04355 (fabF_1, fabF_2, fabF_3, fabF_4, fabF_5, CLFE_036300), as in step 1 of module M00083.
Alternative to steps 3-4: Acetyl-CoA + Malonyl-[acyl-carrier protein] => Acetoacetyl-[acp]. Acetyl-CoA + Malonyl-[acyl-carrier protein] <=> Acetoacetyl-[acp] + CoA + CO2 (R10707, EC 2.3.1.180). Catalysed by 3-oxoacyl-[acyl-carrier-protein] synthase III: fabH_1 (CLFE_003310), fabH_2 (CLFE_005390), fabH_3 (CLFE_008990), fabH_4 (CLFE_028280), fabH_5 (CLFE_034890), fabH_6 (CLFE_042080), fabH_7 (CLFE_042150).

[Further reactions]
Hexanoyl-CoA => trans-Hex-2-enoyl-CoA. Hexanoyl-CoA + FAD <=> trans-Hex-2-enoyl-CoA + FADH2 (R04751, EC 1.3.8.1). Catalysed by butyryl-CoA dehydrogenase: bcd_1 (CLFE_013000), bcd_2 (CLFE_013710).
3-Oxohexanoyl-CoA <=> Butanoyl-CoA + Acetyl-CoA. Acetyl-CoA + Butanoyl-CoA <=> CoA + 3-Oxohexanoyl-CoA (R01177, EC 2.3.1.9). Catalysed by acetyl-CoA C-acetyltransferase: thlA (CLFE_010380).
Butanoyl-CoA <=> Crotonoyl-CoA. Butanoyl-CoA + FAD <=> FADH2 + Crotonoyl-CoA (R01175, EC 1.3.8.1). Catalysed by butyryl-CoA dehydrogenase: bcd_1, bcd_2.
Acetoacetyl-CoA <=> Acetyl-CoA. 2 Acetyl-CoA <=> CoA + Acetoacetyl-CoA (R00238, EC 2.3.1.9). Catalysed by acetyl-CoA C-acetyltransferase: thlA.
Hexadecanoic acid => Palmitoyl-CoA. ATP + Hexadecanoic acid + CoA <=> AMP + Palmitoyl-CoA + Diphosphate (R01280, EC 6.2.1.3). Catalysed by long-chain-fatty-acid---CoA ligase: menE_2 (CLFE_005510).
Hexadecanoyl-[acp] => 3-Oxostearoyl-[acp]. Hexadecanoyl-[acp] + Malonyl-[acyl-carrier protein] <=> 3-Oxostearoyl-[acp] + Acyl-carrier protein + CO2 (R07762, EC 2.3.1.179). Catalysed by 3-oxoacyl-[acyl-carrier-protein] synthase II: fabF_1, fabF_2, fabF_3, fabF_4, fabF_5, CLFE_036300.
3-Oxostearoyl-[acp] => (3R)-3-Hydroxyoctadecanoyl-[acyl-carrier protein]. 3-Oxostearoyl-[acp] + NADPH + H+ <=> (3R)-3-Hydroxyoctadecanoyl-[acyl-carrier protein] + NADP+ (R07763, EC 1.1.1.100). Catalysed by 3-oxoacyl-[acyl-carrier protein] reductase: fabG_1, fabG_2, fabG_3, fabG_4, fabG_5, fabG_6.
(3R)-3-Hydroxyoctadecanoyl-[acyl-carrier protein] => (2E)-Octadecenoyl-[acp]. (3R)-3-Hydroxyoctadecanoyl-[acyl-carrier protein] <=> (2E)-Octadecenoyl-[acp] + H2O (R07764, EC 2.3.1.-, 4.2.1.-). Catalysed by 3-hydroxyacyl-[acyl-carrier-protein] dehydratase: fabZ_1, fabZ_2.
(2E)-Octadecenoyl-[acp] => Octadecanoyl-[acyl-carrier protein]. (2E)-Octadecenoyl-[acp] + NADH + H+ <=> Octadecanoyl-[acyl-carrier protein] + NAD+ (R07765, EC 1.3.1.9). Catalysed by enoyl-[acyl-carrier protein] reductase II: CLFE_003330.

[Modules complete in this genome]
beta-Oxidation, acyl-CoA synthesis (M00086)
Fatty acid biosynthesis, initiation (M00082)
Fatty acid biosynthesis, elongation (M00083)
